ecHuman-GEM-isozyme (HanhanXioyoge/ECOMAP): Reactions with no subsystem (part 25 of 94)
Organism: Homo sapiens
22044 reactions and 1890 genes.

6331. MAR20016, EC 1.2.1.48
   2 H+ + NADH + palmitate -> H2O + hexadecanal + NAD+  (cytosol)
   Genes: ALDH3B1

6332. MAR20016, EC 1.2.1.48
   2 H+ + NADH + palmitate -> H2O + hexadecanal + NAD+  (cytosol)
   Genes: ALDH3A2

6333. MAR20016, EC 1.2.1.48
   2 H+ + NADH + palmitate -> H2O + hexadecanal + NAD+  (cytosol)
   Genes: ALDH3B2

6334. palmitoyl-CoA hydrolase, EC 3.1.2.2
   H2O + palmitoyl-CoA -> CoA + H+ + palmitate  (cytosol)
   Genes: ACOT7

6335. palmitoyl-CoA hydrolase, EC 3.1.2.2
   H2O + palmitoyl-CoA -> CoA + H+ + palmitate  (cytosol)
   Genes: ACOT2

6336. palmitoyl-CoA hydrolase, EC 3.1.2.2
   H2O + palmitoyl-CoA -> CoA + H+ + palmitate  (cytosol)
   Genes: BAAT

6337. palmitoyl-CoA hydrolase, EC 3.1.2.2
   H2O + palmitoyl-CoA -> CoA + H+ + palmitate  (cytosol)
   Genes: ACOT4

6338. palmitoyl-CoA hydrolase, EC 3.1.2.2
   H2O + palmitoyl-CoA -> CoA + H+ + palmitate  (cytosol)
   Genes: ACOT1

6339. palmitoyl-CoA hydrolase, EC 3.1.2.2
   H2O + palmitoyl-CoA -> CoA + H+ + palmitate  (cytosol)
   Genes: ACOT6

6340. MAR02286_EXP_1, EC 1.14.19.1
   H+ + NADPH + O2 + palmitoyl-CoA -> 2 H2O + NADP+ + palmitoleoyl-CoA  (cytosol)
   Genes: SCD

6341. MAR02286_EXP_2, EC 1.14.19.1
   H+ + NADPH + O2 + palmitoyl-CoA -> 2 H2O + NADP+ + palmitoleoyl-CoA  (cytosol)
   Genes: SCD5

6342. MAR02287_EXP_1, EC 1.14.19.1
   H+ + NADPH + O2 + palmitoyl-CoA -> 7-hexadecenoyl-CoA + 2 H2O + NADP+  (cytosol)
   Genes: SCD

6343. MAR02287_EXP_2, EC 1.14.19.1
   H+ + NADPH + O2 + palmitoyl-CoA -> 7-hexadecenoyl-CoA + 2 H2O + NADP+  (cytosol)
   Genes: SCD5

6344. MAR02281_EXP_1, EC 1.14.19.1
   H+ + myristoyl-CoA + NADPH + O2 -> (9E)-tetradecenoyl-CoA + 2 H2O + NADP+  (cytosol)
   Genes: SCD

6345. MAR02281_EXP_2, EC 1.14.19.1
   H+ + myristoyl-CoA + NADPH + O2 -> (9E)-tetradecenoyl-CoA + 2 H2O + NADP+  (cytosol)
   Genes: SCD5

6346. MAR02282_EXP_1, EC 1.14.19.1
   H+ + myristoyl-CoA + NADPH + O2 -> (7Z)-tetradecenoyl-CoA + 2 H2O + NADP+  (cytosol)
   Genes: SCD

6347. MAR02282_EXP_2, EC 1.14.19.1
   H+ + myristoyl-CoA + NADPH + O2 -> (7Z)-tetradecenoyl-CoA + 2 H2O + NADP+  (cytosol)
   Genes: SCD5

6348. MAR02284_EXP_1, EC 1.14.19.1
   H+ + myristoyl-CoA + NADPH + O2 -> 5-tetradecenoyl-CoA + 2 H2O + NADP+  (cytosol)
   Genes: SCD

6349. MAR02284_EXP_2, EC 1.14.19.1
   H+ + myristoyl-CoA + NADPH + O2 -> 5-tetradecenoyl-CoA + 2 H2O + NADP+  (cytosol)
   Genes: SCD5

6350. Desaturation of Myristic Acid to 9-Tetradecenoic Acid, EC 1.14.19.1
   H+ + myristoyl-CoA + NADH + O2 -> 2 H2O + NAD+ + Tetradecenoyl Coenzyme A (N-C14:1)  (cytosol)
   Genes: FADS2

6351. Hydrolysis of Fatty Acyl Coenzyme A (14:1)
   H2O + Tetradecenoyl Coenzyme A (N-C14:1) -> (9E)-tetradecenoic acid + CoA + H+  (cytosol)
   Genes: ACOT1

6352. trans-4-Hydroxy-L-proline:NAD+ 5-oxidoreductase, EC 1.5.1.2
   NAD+ + trans-4-hydroxy-L-proline -> 2 H+ + L-1-pyrroline-3-hydroxy-5-carboxylate + NADH  (cytosol)
   Genes: PYCR3

6353. trans-4-Hydroxy-L-proline:NAD+ 5-oxidoreductase, EC 1.5.1.2
   NAD+ + trans-4-hydroxy-L-proline -> 2 H+ + L-1-pyrroline-3-hydroxy-5-carboxylate + NADH  (cytosol)
   Genes: PYCR2

6354. trans-4-Hydroxy-L-proline:NAD+ 5-oxidoreductase, EC 1.5.1.2
   NAD+ + trans-4-hydroxy-L-proline -> 2 H+ + L-1-pyrroline-3-hydroxy-5-carboxylate + NADH  (cytosol)
   Genes: PYCR1

6355. trans-4-Hydroxy-L-proline:NADP+ 5-oxidoreductase, EC 1.5.1.2
   NADP+ + trans-4-hydroxy-L-proline -> 2 H+ + L-1-pyrroline-3-hydroxy-5-carboxylate + NADPH  (cytosol)
   Genes: PYCR3

6356. trans-4-Hydroxy-L-proline:NADP+ 5-oxidoreductase, EC 1.5.1.2
   NADP+ + trans-4-hydroxy-L-proline -> 2 H+ + L-1-pyrroline-3-hydroxy-5-carboxylate + NADPH  (cytosol)
   Genes: PYCR2

6357. trans-4-Hydroxy-L-proline:NADP+ 5-oxidoreductase, EC 1.5.1.2
   NADP+ + trans-4-hydroxy-L-proline -> 2 H+ + L-1-pyrroline-3-hydroxy-5-carboxylate + NADPH  (cytosol)
   Genes: PYCR1

6358. L-Proline,2-oxoglutarate:oxygen oxidoreductase (4-hydroxylating), EC 1.14.11.2
   AKG + O2 + proline -> CO2 + succinate + trans-4-hydroxy-L-proline  (cytosol)
   Genes: P4HA1

6359. L-Proline,2-oxoglutarate:oxygen oxidoreductase (4-hydroxylating), EC 1.14.11.2
   AKG + O2 + proline -> CO2 + succinate + trans-4-hydroxy-L-proline  (cytosol)
   Genes: P4HA3

6360. L-Phenylalanine:2-oxoglutarate aminotransferase, EC 2.6.1.1, 2.6.1.5, 2.6.1.57
   AKG + phenylalanine -> glutamate + phenylpyruvate  (cytosol)
   Genes: GOT1

6361. L-cysteate:2-oxoglutarate aminotransferase, EC 2.6.1.1, 2.6.1.3
   3-sulfopyruvate + glutamate -> AKG + L-cysteate  (cytosol)
   Genes: GOT2

6362. L-Phenylalanine:2-oxoglutarate aminotransferase, EC 2.6.1.1, 2.6.1.5, 2.6.1.57
   AKG + phenylalanine -> glutamate + phenylpyruvate  (cytosol)
   Genes: GOT2

6363. MAR08105, EC 6.3.2.17
   4 ATP + dihydrofolate + 4 glutamate -> 4 ADP + 4 H+ + pentaglutamyl-folate(DHF) + 4 Pi  (cytosol)
   Genes: FPGS

6364. MAR08106, EC 6.3.2.17
   ATP + glutamate + pentaglutamyl-folate(DHF) -> ADP + H+ + hexaglutamyl-folate(DHF) + Pi  (cytosol)
   Genes: FPGS

6365. MAR08107, EC 6.3.2.17
   ATP + glutamate + hexaglutamyl-folate(DHF) -> ADP + H+ + heptaglutamyl-folate(DHF) + Pi  (cytosol)
   Genes: FPGS

6366. (reversible)
   glutamate + leukotriene E4 -> H2O + leukotriene F4  (cytosol)

6367. (reversible)
   glycine + leukotriene F4 -> H2O + leukotriene C4  (cytosol)

6368. leukotriene-C4 hydrolase, EC 2.3.2.2
   H2O + leukotriene C4 -> glutamate + LTD4  (cytosol)
   Genes: GGT1

6369. 5-Formyltetrahydrofolate:L-glutamate N-formiminotransferase, EC 2.1.2.5
   5-formyl-THF + glutamate -> H+ + THF + N-formyl-L-glutamate  (cytosol)
   Genes: FTCD

6370. Metabolism (Formation/Degradation) of ArgGluGlu (reversible)
   arginine + 2 glutamate -> 2 H2O + Arginyl-Glutamyl-Glutamate  (cytosol)

6371. Metabolism (Formation/Degradation) of ArgGluGlu
   2 H2O + Arginyl-Glutamyl-Glutamate -> arginine + 2 glutamate  (cytosol)

6372. L-Arginine iminohydrolase, EC 3.5.3.6
   arginine + H2O -> citrulline + H+ + NH3  (cytosol)

6373. L-arginine,NADPH:oxygen oxidoreductase (N-(omega)-hydroxyarginine-forming), EC 1.14.13.39
   arginine + H+ + NADPH + O2 -> H2O + N-(omega)-hydroxyarginine + NADP+  (cytosol)
   Genes: NOS2

6374. N-(omega)-Hydroxyarginine,NADPH:oxygen oxidoreductase (nitric-oxide-forming), EC 1.14.13.39
   2 N-(omega)-hydroxyarginine + NADPH + 2 O2 -> 2 citrulline + H+ + 2 H2O + NADP+ + 2 NO  (cytosol)
   Genes: NOS2

6375. N-(omega)-Hydroxyarginine,NADPH:oxygen oxidoreductase (nitric-oxide-forming), EC 1.14.13.39
   2 N-(omega)-hydroxyarginine + NADPH + 2 O2 -> 2 citrulline + H+ + 2 H2O + NADP+ + 2 NO  (cytosol)
   Genes: NOS1

6376. N-(omega)-Hydroxyarginine,NADPH:oxygen oxidoreductase (nitric-oxide-forming), EC 1.14.13.39
   2 N-(omega)-hydroxyarginine + NADPH + 2 O2 -> 2 citrulline + H+ + 2 H2O + NADP+ + 2 NO  (cytosol)
   Genes: NOS3

6377. L-arginine,NADPH:oxygen oxidoreductase (N-(omega)-hydroxyarginine-forming) (reversible), EC 1.14.13.39
   H2O + N-(omega)-hydroxyarginine + NADP+ -> arginine + H+ + NADPH + O2  (cytosol)
   Genes: NOS2

6378. L-arginine,NADPH:oxygen oxidoreductase (N-(omega)-hydroxyarginine-forming), EC 1.14.13.39
   arginine + H+ + NADPH + O2 -> H2O + N-(omega)-hydroxyarginine + NADP+  (cytosol)
   Genes: NOS1

6379. L-arginine,NADPH:oxygen oxidoreductase (N-(omega)-hydroxyarginine-forming) (reversible), EC 1.14.13.39
   H2O + N-(omega)-hydroxyarginine + NADP+ -> arginine + H+ + NADPH + O2  (cytosol)
   Genes: NOS1

6380. L-arginine,NADPH:oxygen oxidoreductase (N-(omega)-hydroxyarginine-forming), EC 1.14.13.39
   arginine + H+ + NADPH + O2 -> H2O + N-(omega)-hydroxyarginine + NADP+  (cytosol)
   Genes: NOS3

6381. L-arginine,NADPH:oxygen oxidoreductase (N-(omega)-hydroxyarginine-forming) (reversible), EC 1.14.13.39
   H2O + N-(omega)-hydroxyarginine + NADP+ -> arginine + H+ + NADPH + O2  (cytosol)
   Genes: NOS3

6382. L-Arginine:glycine amidinotransferase, EC 2.1.4.1
   arginine + glycine -> guanidinoacetate + ornithine  (cytosol)
   Genes: GATM

6383. L-Arginine:glycine amidinotransferase (reversible), EC 2.1.4.1
   guanidinoacetate + ornithine -> arginine + glycine  (cytosol)
   Genes: GATM

6384. L-Arginine:tRNA(Arg) ligase (AMP-forming), EC 6.1.1.19
   arginine + ATP + tRNA(arg) -> AMP + L-arginyl-tRNA(arg) + PPi  (cytosol)
   Genes: RARS1

6385. MAR05155
   372 ATP + 6 glycyl-tRNA(gly) + 373 H2O + 11 L-alanyl-tRNA(ala) + 9 L-arginyl-tRNA(arg) + L-asparaginyl-tRNA(asn) + 8 L-aspartyl-tRNA(asp) + 2 L-cysteinyl-tRNA(cys) + 7 L-glutaminyl-tRNA(gln) + 5 L-glutamyl-tRNA(glu) + L-histidyl-tRNA(his) + 4 L-isoleucyl-tRNA(ile) + 20 L-leucyl-tRNA(leu) + 4 L-lysyl-tRNA(lys) + 5 L-methionyl-tRNA(met) + 3 L-phenylalanyl-tRNA(phe) + 9 L-prolyl-tRNA(pro) + 8 L-seryl-tRNA(ser) + 6 L-threonyl-tRNA(thr) + 4 L-tyrosyl-tRNA(tyr) + 11 L-valyl-tRNA(val) -> 372 ADP + apo-[ACP] + 496 H+ + 372 Pi + 11 tRNA(ala) + 9 tRNA(arg) + tRNA(asn) + 8 tRNA(asp) + 2 tRNA(cys) + 7 tRNA(gln) + 5 tRNA(glu) + 6 tRNA(gly) + tRNA(his) + 4 tRNA(ile) + 20 tRNA(leu) + 4 tRNA(lys) + 5 tRNA(met) + 3 tRNA(phe) + 9 tRNA(pro) + 8 tRNA(ser) + 6 tRNA(thr) + 4 tRNA(tyr) + 11 tRNA(val)  (cytosol)

6386. MAR05266
   apo-[ACP] + 123 ATP + 246 H2O -> 123 ADP + 11 alanine + 9 arginine + asparagine + 8 aspartate + 2 cysteine + 5 glutamate + 7 glutamine + 6 glycine + 123 H+ + histidine + 4 isoleucine + 20 leucine + 4 lysine + 5 methionine + 3 phenylalanine + 123 Pi + 9 proline + 8 serine + 6 threonine + 4 tyrosine + 11 valine  (cytosol)

6387. Metabolism (Formation/Degradation) of ArgAlaAla
   arginine + D-alanyl-D-alanine -> H2O + Arginyl-Alanyl-Alanine  (cytosol)

6388. Metabolism (Formation/Degradation) of ArgAlaAla (reversible)
   H2O + Arginyl-Alanyl-Alanine -> arginine + D-alanyl-D-alanine  (cytosol)

6389. Metabolism (Formation/Degradation) of ArgArg (reversible)
   2 arginine -> H2O + Arginyl-Arginine  (cytosol)

6390. Metabolism (Formation/Degradation) of ArgArg
   H2O + Arginyl-Arginine -> 2 arginine  (cytosol)

6391. Metabolism (Formation/Degradation) of ArgArgLys (reversible)
   2 arginine + lysine -> 2 H2O + Arginyl-Arginyl-Lysine  (cytosol)

6392. Metabolism (Formation/Degradation) of ArgArgLys
   2 H2O + Arginyl-Arginyl-Lysine -> 2 arginine + lysine  (cytosol)

6393. Metabolism (Formation/Degradation) of ArgArgMet (reversible)
   2 arginine + methionine -> 2 H2O + Arginyl-Arginyl-Metheonine  (cytosol)

6394. Metabolism (Formation/Degradation) of ArgArgMet
   2 H2O + Arginyl-Arginyl-Metheonine -> 2 arginine + methionine  (cytosol)

6395. Metabolism (Formation/Degradation) of ArgCysGly (reversible)
   arginine + cysteine + glycine -> 2 H2O + Arginyl-Cystinyl-Glycine  (cytosol)

6396. Metabolism (Formation/Degradation) of ArgCysGly
   2 H2O + Arginyl-Cystinyl-Glycine -> arginine + cysteine + glycine  (cytosol)

6397. Metabolism (Formation/Degradation) of ArgCysSer (reversible)
   arginine + cysteine + serine -> 2 H2O + Arginyl-Cystinyl-Serine  (cytosol)

6398. Metabolism (Formation/Degradation) of ArgCysSer
   2 H2O + Arginyl-Cystinyl-Serine -> arginine + cysteine + serine  (cytosol)

6399. Metabolism (Formation/Degradation) of ArgGluPro (reversible)
   arginine + glutamate + proline -> 2 H2O + Arginyl-Glutamyl-Proline  (cytosol)

6400. Metabolism (Formation/Degradation) of ArgGluPro
   2 H2O + Arginyl-Glutamyl-Proline -> arginine + glutamate + proline  (cytosol)

6401. Metabolism (Formation/Degradation) of ArgGlyGly
   arginine + Glycyl-Glycine -> H2O + Arginyl-Glycyl-Glycine  (cytosol)

6402. Metabolism (Formation/Degradation) of ArgGlyGly (reversible)
   H2O + Arginyl-Glycyl-Glycine -> arginine + Glycyl-Glycine  (cytosol)

6403. Metabolism (Formation/Degradation) of ArgHisThr (reversible)
   arginine + histidine + threonine -> 2 H2O + Arginyl-Histidyl-Threonine  (cytosol)

6404. Metabolism (Formation/Degradation) of ArgHisThr
   2 H2O + Arginyl-Histidyl-Threonine -> arginine + histidine + threonine  (cytosol)

6405. Metabolism (Formation/Degradation) of ArgLeuPhe (reversible)
   arginine + leucine + phenylalanine -> 2 H2O + Arginyl-Leucyl-Phenylalanine  (cytosol)

6406. Metabolism (Formation/Degradation) of ArgLeuPhe
   2 H2O + Arginyl-Leucyl-Phenylalanine -> arginine + leucine + phenylalanine  (cytosol)

6407. Metabolism (Formation/Degradation) of ArgLysAsp (reversible)
   arginine + aspartate + lysine -> 2 H2O + Arginyl-Lysyl-Aspartate  (cytosol)

6408. Metabolism (Formation/Degradation) of ArgLysAsp
   2 H2O + Arginyl-Lysyl-Aspartate -> arginine + aspartate + lysine  (cytosol)

6409. Metabolism (Formation/Degradation) of ArgPheArg (reversible)
   2 arginine + phenylalanine -> 2 H2O + Arginyl-Phenylalanine-Arginine  (cytosol)

6410. Metabolism (Formation/Degradation) of ArgPheArg
   2 H2O + Arginyl-Phenylalanine-Arginine -> 2 arginine + phenylalanine  (cytosol)

6411. Metabolism (Formation/Degradation) of ArgProMet (reversible)
   arginine + methionine + proline -> 2 H2O + Arginyl-Prolyl-Methionine  (cytosol)

6412. Metabolism (Formation/Degradation) of ArgProMet
   2 H2O + Arginyl-Prolyl-Methionine -> arginine + methionine + proline  (cytosol)

6413. Metabolism (Formation/Degradation) of ArgProThr (reversible)
   arginine + proline + threonine -> 2 H2O + Arginyl-Prolyl-Threonine  (cytosol)

6414. Metabolism (Formation/Degradation) of ArgProThr
   2 H2O + Arginyl-Prolyl-Threonine -> arginine + proline + threonine  (cytosol)

6415. Metabolism (Formation/Degradation) of ArgSerSer (reversible)
   arginine + 2 serine -> 2 H2O + Arginyl-Seryl-Serine  (cytosol)

6416. Metabolism (Formation/Degradation) of ArgSerSer
   2 H2O + Arginyl-Seryl-Serine -> arginine + 2 serine  (cytosol)

6417. Metabolism (Formation/Degradation) of ArgTyrVal (reversible)
   arginine + tyrosine + valine -> 2 H2O + Arginyl-Tyrosyl-Valine  (cytosol)

6418. Metabolism (Formation/Degradation) of ArgTyrVal
   2 H2O + Arginyl-Tyrosyl-Valine -> arginine + tyrosine + valine  (cytosol)

6419. Metabolism (Formation/Degradation) of ArgValCys (reversible)
   arginine + cysteine + valine -> 2 H2O + Arginyl-Valyl-Cysteine  (cytosol)

6420. Metabolism (Formation/Degradation) of ArgValCys
   2 H2O + Arginyl-Valyl-Cysteine -> arginine + cysteine + valine  (cytosol)

6421. Metabolism (Formation/Degradation) of ArgValTrp (reversible)
   arginine + tryptophan + valine -> 2 H2O + Arginyl-Valyl-Tryptophan  (cytosol)

6422. Metabolism (Formation/Degradation) of ArgValTrp
   2 H2O + Arginyl-Valyl-Tryptophan -> arginine + tryptophan + valine  (cytosol)

6423. Metabolism (Formation/Degradation) of AsnAsnArg (reversible)
   arginine + 2 asparagine -> 2 H2O + Asparaginyl-Asparaginyl-Arginine  (cytosol)

6424. Metabolism (Formation/Degradation) of AsnAsnArg
   2 H2O + Asparaginyl-Asparaginyl-Arginine -> arginine + 2 asparagine  (cytosol)

6425. Metabolism (Formation/Degradation) of GluArgLeu (reversible)
   arginine + glutamate + leucine -> 2 H2O + Glutaminyl-Arginyl-Leucine  (cytosol)

6426. Metabolism (Formation/Degradation) of GluArgLeu
   2 H2O + Glutaminyl-Arginyl-Leucine -> arginine + glutamate + leucine  (cytosol)

6427. Metabolism (Formation/Degradation) of HisArgCys (reversible)
   arginine + cysteine + histidine -> 2 H2O + Histidyl-Arginyl-Cysteine  (cytosol)

6428. Metabolism (Formation/Degradation) of HisArgCys
   2 H2O + Histidyl-Arginyl-Cysteine -> arginine + cysteine + histidine  (cytosol)

6429. Metabolism (Formation/Degradation) of HisArgSer (reversible)
   arginine + histidine + serine -> 2 H2O + Histidyl-Arginyl-Serine  (cytosol)

6430. Metabolism (Formation/Degradation) of HisArgSer
   2 H2O + Histidyl-Arginyl-Serine -> arginine + histidine + serine  (cytosol)

6431. Metabolism (Formation/Degradation) of HisPheArg (reversible)
   arginine + histidine + phenylalanine -> 2 H2O + Histidyl-Phenylalanyl-Arginine  (cytosol)

6432. Metabolism (Formation/Degradation) of HisPheArg
   2 H2O + Histidyl-Phenylalanyl-Arginine -> arginine + histidine + phenylalanine  (cytosol)

6433. Metabolism (Formation/Degradation) of IleArgIle (reversible)
   arginine + 2 isoleucine -> 2 H2O + Isoleucyl-Arginyl-Isoleucine  (cytosol)

6434. Metabolism (Formation/Degradation) of IleArgIle
   2 H2O + Isoleucyl-Arginyl-Isoleucine -> arginine + 2 isoleucine  (cytosol)

6435. Metabolism (Formation/Degradation) of IleGlyArg (reversible)
   arginine + glycine + isoleucine -> 2 H2O + Isolecyl-Glycyl-Arginine  (cytosol)

6436. Metabolism (Formation/Degradation) of IleGlyArg
   2 H2O + Isolecyl-Glycyl-Arginine -> arginine + glycine + isoleucine  (cytosol)

6437. Metabolism (Formation/Degradation) of IleSerArg (reversible)
   arginine + isoleucine + serine -> 2 H2O + Isolecyl-Seryl-Arginine  (cytosol)

6438. Metabolism (Formation/Degradation) of IleSerArg
   2 H2O + Isolecyl-Seryl-Arginine -> arginine + isoleucine + serine  (cytosol)

6439. Metabolism (Formation/Degradation) of LeuProArg (reversible)
   arginine + leucine + proline -> 2 H2O + Leucyl-Prolyl-Arginine  (cytosol)

6440. Metabolism (Formation/Degradation) of LeuProArg
   2 H2O + Leucyl-Prolyl-Arginine -> arginine + leucine + proline  (cytosol)

6441. Metabolism (Formation/Degradation) of LeuTrpArg (reversible)
   arginine + leucine + tryptophan -> 2 H2O + Leucyl-Tryptophanyl-Arginine  (cytosol)

6442. Metabolism (Formation/Degradation) of LeuTrpArg
   2 H2O + Leucyl-Tryptophanyl-Arginine -> arginine + leucine + tryptophan  (cytosol)

6443. Metabolism (Formation/Degradation) of LysArgLeu (reversible)
   arginine + leucine + lysine -> H+ + 2 H2O + Lysyl-Arginyl-Leucine  (cytosol)

6444. Metabolism (Formation/Degradation) of LysArgLeu
   H+ + 2 H2O + Lysyl-Arginyl-Leucine -> arginine + leucine + lysine  (cytosol)

6445. Metabolism (Formation/Degradation) of LysTrpArg (reversible)
   arginine + lysine + tryptophan -> 2 H2O + Lysyl-Tryptophanyl-Arginine  (cytosol)

6446. Metabolism (Formation/Degradation) of LysTrpArg
   2 H2O + Lysyl-Tryptophanyl-Arginine -> arginine + lysine + tryptophan  (cytosol)

6447. Metabolism (Formation/Degradation) of MetArgLeu (reversible)
   arginine + leucine + methionine -> 2 H2O + Methionyl-Arginyl-Leucine  (cytosol)

6448. Metabolism (Formation/Degradation) of MetArgLeu
   2 H2O + Methionyl-Arginyl-Leucine -> arginine + leucine + methionine  (cytosol)

6449. Metabolism (Formation/Degradation) of MetGlyArg (reversible)
   arginine + glycine + methionine -> 2 H2O + Methionyl-Glycyl-Arginine  (cytosol)

6450. Metabolism (Formation/Degradation) of MetGlyArg
   2 H2O + Methionyl-Glycyl-Arginine -> arginine + glycine + methionine  (cytosol)

6451. Metabolism (Formation/Degradation) of MetPheArg (reversible)
   arginine + methionine + phenylalanine -> 2 H2O + Methionyl-Phenylalanyl-Arginine  (cytosol)

6452. Metabolism (Formation/Degradation) of MetPheArg
   2 H2O + Methionyl-Phenylalanyl-Arginine -> arginine + methionine + phenylalanine  (cytosol)

6453. Metabolism (Formation/Degradation) of PheProArg (reversible)
   arginine + phenylalanine + proline -> 2 H2O + Phenylalanyl-Prolyl-Arginine  (cytosol)

6454. Metabolism (Formation/Degradation) of PheProArg
   2 H2O + Phenylalanyl-Prolyl-Arginine -> arginine + phenylalanine + proline  (cytosol)

6455. Metabolism (Formation/Degradation) of ProArgAsp (reversible)
   arginine + aspartate + proline -> 2 H2O + Prolyl-Arginyl-Aspartate  (cytosol)

6456. Metabolism (Formation/Degradation) of ProArgAsp
   2 H2O + Prolyl-Arginyl-Aspartate -> arginine + aspartate + proline  (cytosol)

6457. Metabolism (Formation/Degradation) of ProArgCys (reversible)
   arginine + cysteine + proline -> 2 H2O + Prolyl-Arginyl-Cysteine  (cytosol)

6458. Metabolism (Formation/Degradation) of ProArgCys
   2 H2O + Prolyl-Arginyl-Cysteine -> arginine + cysteine + proline  (cytosol)

6459. Metabolism (Formation/Degradation) of ProLeuArg (reversible)
   arginine + leucine + proline -> 2 H2O + Prolyl-Leucyl-Arginine  (cytosol)

6460. Metabolism (Formation/Degradation) of ProLeuArg
   2 H2O + Prolyl-Leucyl-Arginine -> arginine + leucine + proline  (cytosol)

6461. Metabolism (Formation/Degradation) of ProProArg (reversible)
   arginine + 2 proline -> 2 H2O + Prolyl-Prolyl-Arginine  (cytosol)

6462. Metabolism (Formation/Degradation) of ProProArg
   2 H2O + Prolyl-Prolyl-Arginine -> arginine + 2 proline  (cytosol)

6463. Metabolism (Formation/Degradation) of SerArgTrp (reversible)
   arginine + serine + tryptophan -> 2 H2O + Seryl-Arginyl-Tryptophan  (cytosol)

6464. Metabolism (Formation/Degradation) of SerArgTrp
   2 H2O + Seryl-Arginyl-Tryptophan -> arginine + serine + tryptophan  (cytosol)

6465. Metabolism (Formation/Degradation) of SerCysArg (reversible)
   arginine + cysteine + serine -> 2 H2O + Seryl-Cysteinyl-Arginine  (cytosol)

6466. Metabolism (Formation/Degradation) of SerCysArg
   2 H2O + Seryl-Cysteinyl-Arginine -> arginine + cysteine + serine  (cytosol)

6467. Metabolism (Formation/Degradation) of ThrArgTyr (reversible)
   arginine + threonine + tyrosine -> 2 H2O + Threonyl-Arginyl-Tyrosine  (cytosol)

6468. Metabolism (Formation/Degradation) of ThrArgTyr
   2 H2O + Threonyl-Arginyl-Tyrosine -> arginine + threonine + tyrosine  (cytosol)

6469. Metabolism (Formation/Degradation) of ThrIleArg (reversible)
   arginine + isoleucine + threonine -> 2 H2O + Threonyl-Isoleucyl-Arginine  (cytosol)

6470. Metabolism (Formation/Degradation) of ThrIleArg
   2 H2O + Threonyl-Isoleucyl-Arginine -> arginine + isoleucine + threonine  (cytosol)

6471. Metabolism (Formation/Degradation) of ThrMetArg (reversible)
   arginine + methionine + threonine -> 2 H2O + Threonyl-Methionyl-Arginine  (cytosol)

6472. Metabolism (Formation/Degradation) of ThrMetArg
   2 H2O + Threonyl-Methionyl-Arginine -> arginine + methionine + threonine  (cytosol)

6473. Metabolism (Formation/Degradation) of ThrPheArg (reversible)
   arginine + phenylalanine + threonine -> 2 H2O + Threonyl-Phenylalanyl-Arginine  (cytosol)

6474. Metabolism (Formation/Degradation) of ThrPheArg
   2 H2O + Threonyl-Phenylalanyl-Arginine -> arginine + phenylalanine + threonine  (cytosol)

6475. Metabolism (Formation/Degradation) of ThrSerArg (reversible)
   arginine + serine + threonine -> 2 H2O + Threonyl-Seryl-Arginine  (cytosol)

6476. Metabolism (Formation/Degradation) of ThrSerArg
   2 H2O + Threonyl-Seryl-Arginine -> arginine + serine + threonine  (cytosol)

6477. Metabolism (Formation/Degradation) of ThrThrArg (reversible)
   arginine + 2 threonine -> 2 H2O + Threonyl-Threonyl-Arginine  (cytosol)

6478. Metabolism (Formation/Degradation) of ThrThrArg
   2 H2O + Threonyl-Threonyl-Arginine -> arginine + 2 threonine  (cytosol)

6479. Metabolism (Formation/Degradation) of TrpMetArg (reversible)
   arginine + methionine + tryptophan -> 2 H2O + Tryptophanyl-Methionyl-Arginine  (cytosol)

6480. Metabolism (Formation/Degradation) of TrpMetArg
   2 H2O + Tryptophanyl-Methionyl-Arginine -> arginine + methionine + tryptophan  (cytosol)

6481. Metabolism (Formation/Degradation) of TyrArgGlu (reversible)
   arginine + glutamate + tyrosine -> 2 H2O + Tyrosyl-Arginyl-Glutamate  (cytosol)

6482. Metabolism (Formation/Degradation) of TyrArgGlu
   2 H2O + Tyrosyl-Arginyl-Glutamate -> arginine + glutamate + tyrosine  (cytosol)

6483. Metabolism (Formation/Degradation) of TyrArgSer (reversible)
   arginine + serine + tyrosine -> 2 H2O + Tyrosyl-Arginyl-Serine  (cytosol)

6484. Metabolism (Formation/Degradation) of TyrArgSer
   2 H2O + Tyrosyl-Arginyl-Serine -> arginine + serine + tyrosine  (cytosol)

6485. Metabolism (Formation/Degradation) of TyrAspArg (reversible)
   arginine + aspartate + tyrosine -> 2 H2O + Tyrosyl-Aspartyl-Arginine  (cytosol)

6486. Metabolism (Formation/Degradation) of TyrAspArg
   2 H2O + Tyrosyl-Aspartyl-Arginine -> arginine + aspartate + tyrosine  (cytosol)

6487. Metabolism (Formation/Degradation) of TyrLeuArg (reversible)
   arginine + leucine + tyrosine -> 2 H2O + Tyrosyl-Leucyl-Arginine  (cytosol)

6488. Metabolism (Formation/Degradation) of TyrLeuArg
   2 H2O + Tyrosyl-Leucyl-Arginine -> arginine + leucine + tyrosine  (cytosol)

6489. Metabolism (Formation/Degradation) of ValArgGly (reversible)
   arginine + glycine + valine -> 2 H2O + Valyl-Arginyl-Glycine  (cytosol)

6490. Metabolism (Formation/Degradation) of ValArgGly
   2 H2O + Valyl-Arginyl-Glycine -> arginine + glycine + valine  (cytosol)

6491. Metabolism (Formation/Degradation) of ValPheArg (reversible)
   arginine + phenylalanine + valine -> 2 H2O + Valyl-Phenylalanyl-Arginine  (cytosol)

6492. Metabolism (Formation/Degradation) of ValPheArg
   2 H2O + Valyl-Phenylalanyl-Arginine -> arginine + phenylalanine + valine  (cytosol)

6493. Metabolism (Formation/Degradation) of ValSerArg (reversible)
   arginine + serine + valine -> 2 H2O + Valyl-Seryl-Arginine  (cytosol)

6494. Metabolism (Formation/Degradation) of ValSerArg
   2 H2O + Valyl-Seryl-Arginine -> arginine + serine + valine  (cytosol)

6495. L-serine hydro-lyase (adding homocysteine, EC 4.2.1.22
   homocysteine + serine -> H2O + L-cystathionine  (cytosol)
   Genes: CBS

6496. L-cystathionine cysteine-lyase (deaminating, EC 4.4.1.1
   H2O + L-cystathionine -> 2-oxobutyrate + cysteine + H+ + NH3  (cytosol)
   Genes: CTH

6497. (reversible), EC 1.8.1.9
   2 cysteine + NADP+ -> cystine + H+ + NADPH  (cytosol)
   Genes: ATG9B

6498. MAR03995_EXP_2, EC 1.8.1.9
   cystine + H+ + NADPH -> 2 cysteine + NADP+  (cytosol)
   Genes: TXNRD2

6499. (reversible), EC 1.8.1.9
   2 cysteine + NADP+ -> cystine + H+ + NADPH  (cytosol)
   Genes: TXNRD2

6500. MAR03995_EXP_3, EC 1.8.1.9
   cystine + H+ + NADPH -> 2 cysteine + NADP+  (cytosol)
   Genes: TXNRD3

6501. (reversible), EC 1.8.1.9
   2 cysteine + NADP+ -> cystine + H+ + NADPH  (cytosol)
   Genes: TXNRD3

6502. MAR03995_EXP_4, EC 1.8.1.9
   cystine + H+ + NADPH -> 2 cysteine + NADP+  (cytosol)
   Genes: TXNRD1

6503. (reversible), EC 1.8.1.9
   2 cysteine + NADP+ -> cystine + H+ + NADPH  (cytosol)
   Genes: TXNRD1

6504. L-cysteine:NAD+ oxidoreductase, EC 1.8.1.6
   cystine + H+ + NADH -> 2 cysteine + NAD+  (cytosol)

6505. L-cysteine:NAD+ oxidoreductase (reversible), EC 1.8.1.6
   2 cysteine + NAD+ -> cystine + H+ + NADH  (cytosol)

6506. MAR08682
   cystine + 2 GSH -> 2 cysteine + GSSG  (cytosol)

6507. L-cysteine hydrogen-sulfide-lyase (deaminating, EC 4.4.1.1, 4.4.1.8
   cysteine + H2O -> 2 H+ + H2S + NH3 + pyruvate  (cytosol)
   Genes: CTH

6508. L-serine hydro-lyase (adding hydrogen sulfide, L-cysteine-forming), EC 4.2.1.22
   H+ + H2S + serine -> cysteine + H2O  (cytosol)
   Genes: CBS

6509. L-Cysteine:tRNA(Cys) ligase (AMP-forming), EC 6.1.1.16
   ATP + cysteine + tRNA(cys) -> AMP + L-cysteinyl-tRNA(cys) + PPi  (cytosol)
   Genes: CARS1

6510. MAR05156
   261 ATP + 3 glycyl-tRNA(gly) + 262 H2O + 3 L-alanyl-tRNA(ala) + L-arginyl-tRNA(arg) + L-asparaginyl-tRNA(asn) + 13 L-aspartyl-tRNA(asp) + L-cysteinyl-tRNA(cys) + 3 L-glutaminyl-tRNA(gln) + 9 L-glutamyl-tRNA(glu) + L-histidyl-tRNA(his) + 8 L-isoleucyl-tRNA(ile) + 10 L-leucyl-tRNA(leu) + 7 L-lysyl-tRNA(lys) + 5 L-methionyl-tRNA(met) + 3 L-phenylalanyl-tRNA(phe) + 5 L-prolyl-tRNA(pro) + 3 L-seryl-tRNA(ser) + L-threonyl-tRNA(thr) + 4 L-tyrosyl-tRNA(tyr) + 6 L-valyl-tRNA(val) -> 261 ADP + 334 H+ + mitoApo-[ACP] + 261 Pi + 3 tRNA(ala) + tRNA(arg) + tRNA(asn) + 13 tRNA(asp) + tRNA(cys) + 3 tRNA(gln) + 9 tRNA(glu) + 3 tRNA(gly) + tRNA(his) + 8 tRNA(ile) + 10 tRNA(leu) + 7 tRNA(lys) + 5 tRNA(met) + 3 tRNA(phe) + 5 tRNA(pro) + 3 tRNA(ser) + tRNA(thr) + 4 tRNA(tyr) + 6 tRNA(val)  (cytosol)

6511. L-Asparagine:tRNA(Asn) ligase (AMP-forming), EC 6.1.1.22
   asparagine + ATP + tRNA(asn) -> AMP + L-asparaginyl-tRNA(asn) + PPi  (cytosol)
   Genes: NARS1

6512. MAR05157
   249 ATP + 3 glycyl-tRNA(gly) + 250 H2O + 5 L-alanyl-tRNA(ala) + 4 L-arginyl-tRNA(arg) + L-asparaginyl-tRNA(asn) + 4 L-aspartyl-tRNA(asp) + 3 L-glutaminyl-tRNA(gln) + 8 L-glutamyl-tRNA(glu) + 4 L-isoleucyl-tRNA(ile) + 12 L-leucyl-tRNA(leu) + 9 L-lysyl-tRNA(lys) + 2 L-methionyl-tRNA(met) + 4 L-phenylalanyl-tRNA(phe) + 4 L-prolyl-tRNA(pro) + 9 L-seryl-tRNA(ser) + 3 L-threonyl-tRNA(thr) + L-tryptophanyl-tRNA(trp) + 7 L-valyl-tRNA(val) -> 249 ADP + apoC1 + 333 H+ + 249 Pi + 5 tRNA(ala) + 4 tRNA(arg) + tRNA(asn) + 4 tRNA(asp) + 3 tRNA(gln) + 8 tRNA(glu) + 3 tRNA(gly) + 4 tRNA(ile) + 12 tRNA(leu) + 9 tRNA(lys) + 2 tRNA(met) + 4 tRNA(phe) + 4 tRNA(pro) + 9 tRNA(ser) + 3 tRNA(thr) + tRNA(trp) + 7 tRNA(val)  (cytosol)
   Genes: APOC1

6513. MAR05268
   apoC1 + 82 ATP + 164 H2O -> 82 ADP + 5 alanine + 4 arginine + asparagine + 4 aspartate + 8 glutamate + 3 glutamine + 3 glycine + 81 H+ + 4 isoleucine + 12 leucine + 9 lysine + 2 methionine + 4 phenylalanine + 82 Pi + 4 proline + 9 serine + 3 threonine + tryptophan + 7 valine  (cytosol)

6514. L-asparagine amidohydrolase, EC 3.5.1.1, 3.5.1.38
   asparagine + H2O -> aspartate + H+ + NH3  (cytosol)
   Genes: ASPG

6515. L-aspartate ammonia-lyase (fumarate-forming), EC 4.3.1.1
   aspartate -> fumarate + H+ + NH3  (cytosol)
   Genes: FH

6516. carbamoyl-phosphate:L-aspartate carbamoyltransferase (reversible), EC 2.1.3.2
   aspartate + carbamoyl-phosphate -> H+ + N-carbamoyl-L-aspartate + Pi  (cytosol)
   Genes: CAD

6517. carbamoyl-phosphate:L-aspartate carbamoyltransferase, EC 2.1.3.2
   H+ + N-carbamoyl-L-aspartate + Pi -> aspartate + carbamoyl-phosphate  (cytosol)
   Genes: CAD

6518. L-aspartate 1-carboxy-lyase (beta-alanine-forming), EC 4.1.1.11, 4.1.1.15
   aspartate + H+ -> beta-alanine + CO2  (cytosol)
   Genes: GAD1

6519. L-aspartate 1-carboxy-lyase (beta-alanine-forming), EC 4.1.1.11, 4.1.1.15
   aspartate + H+ -> beta-alanine + CO2  (cytosol)
   Genes: GAD2

6520. L-Aspartate:tRNA(Asp) ligase (AMP-forming), EC 6.1.1.12
   aspartate + ATP + tRNA(asp) -> AMP + L-aspartyl-tRNA(asp) + PPi  (cytosol)
   Genes: DARS1

6521. MAR05158
   303 ATP + 5 glycyl-tRNA(gly) + 304 H2O + 7 L-alanyl-tRNA(ala) + 2 L-arginyl-tRNA(arg) + L-asparaginyl-tRNA(asn) + 4 L-aspartyl-tRNA(asp) + 8 L-glutaminyl-tRNA(gln) + 8 L-glutamyl-tRNA(glu) + L-isoleucyl-tRNA(ile) + 15 L-leucyl-tRNA(leu) + 6 L-lysyl-tRNA(lys) + 3 L-methionyl-tRNA(met) + 4 L-phenylalanyl-tRNA(phe) + 5 L-prolyl-tRNA(pro) + 9 L-seryl-tRNA(ser) + 10 L-threonyl-tRNA(thr) + L-tryptophanyl-tRNA(trp) + 5 L-tyrosyl-tRNA(tyr) + 7 L-valyl-tRNA(val) -> 303 ADP + apoC2 + 400 H+ + 303 Pi + 7 tRNA(ala) + 2 tRNA(arg) + tRNA(asn) + 4 tRNA(asp) + 8 tRNA(gln) + 8 tRNA(glu) + 5 tRNA(gly) + tRNA(ile) + 15 tRNA(leu) + 6 tRNA(lys) + 3 tRNA(met) + 4 tRNA(phe) + 5 tRNA(pro) + 9 tRNA(ser) + 10 tRNA(thr) + tRNA(trp) + 5 tRNA(tyr) + 7 tRNA(val)  (cytosol)
   Genes: APOC2

6522. MAR05269
   apoC2 + 100 ATP + 200 H2O -> 100 ADP + 7 alanine + 2 arginine + asparagine + 4 aspartate + 8 glutamate + 8 glutamine + 5 glycine + 104 H+ + isoleucine + 15 leucine + 6 lysine + 3 methionine + 4 phenylalanine + 100 Pi + 5 proline + 9 serine + 10 threonine + tryptophan + 5 tyrosine + 7 valine  (cytosol)

6523. Metabolism (Formation/Degradation) of AsnCysCys (reversible)
   asparagine + 2 cysteine -> 2 H2O + Asparaginyl-Cysteinyl-Cysteine  (cytosol)

6524. Metabolism (Formation/Degradation) of AsnCysCys
   2 H2O + Asparaginyl-Cysteinyl-Cysteine -> asparagine + 2 cysteine  (cytosol)

6525. Metabolism (Formation/Degradation) of AsnMetPro (reversible)
   asparagine + methionine + proline -> 2 H2O + Asparaginyl-Methionyl-Proline  (cytosol)

6526. Metabolism (Formation/Degradation) of AsnMetPro
   2 H2O + Asparaginyl-Methionyl-Proline -> asparagine + methionine + proline  (cytosol)

6527. Metabolism (Formation/Degradation) of AsnPheAsp (reversible)
   asparagine + aspartate + phenylalanine -> 2 H2O + Asparaginyl-Phenylalanyl-Aspartate  (cytosol)

6528. Metabolism (Formation/Degradation) of AsnPheAsp
   2 H2O + Asparaginyl-Phenylalanyl-Aspartate -> asparagine + aspartate + phenylalanine  (cytosol)

6529. Metabolism (Formation/Degradation) of AsnPheCys (reversible)
   asparagine + cysteine + phenylalanine -> 2 H2O + Asparaginyl-Phenylalanyl-Cysteine  (cytosol)

6530. Metabolism (Formation/Degradation) of AsnPheCys
   2 H2O + Asparaginyl-Phenylalanyl-Cysteine -> asparagine + cysteine + phenylalanine  (cytosol)

6531. Metabolism (Formation/Degradation) of AsnTyrGly (reversible)
   asparagine + glycine + tyrosine -> 2 H2O + Asparaginyl-Tyrosyl-Glycine  (cytosol)

6532. Metabolism (Formation/Degradation) of AsnTyrGly
   2 H2O + Asparaginyl-Tyrosyl-Glycine -> asparagine + glycine + tyrosine  (cytosol)

6533. Metabolism (Formation/Degradation) of AsnTyrPhe (reversible)
   asparagine + phenylalanine + tyrosine -> 2 H2O + Asparaginyl-Tyrosyl-Phenylalanine  (cytosol)

6534. Metabolism (Formation/Degradation) of AsnTyrPhe
   2 H2O + Asparaginyl-Tyrosyl-Phenylalanine -> asparagine + phenylalanine + tyrosine  (cytosol)

6535. Metabolism (Formation/Degradation) of AsnTyrThr (reversible)
   asparagine + threonine + tyrosine -> 2 H2O + Asparaginyl-Tyrosyl-Threonine  (cytosol)

6536. Metabolism (Formation/Degradation) of AsnTyrThr
   2 H2O + Asparaginyl-Tyrosyl-Threonine -> asparagine + threonine + tyrosine  (cytosol)

6537. Metabolism (Formation/Degradation) of AspAsnGlu (reversible)
   asparagine + aspartate + glutamate -> 2 H2O + Aspartyl-Asparaginyl-Glutamate  (cytosol)

6538. Metabolism (Formation/Degradation) of AspAsnGlu
   2 H2O + Aspartyl-Asparaginyl-Glutamate -> asparagine + aspartate + glutamate  (cytosol)

6539. Metabolism (Formation/Degradation) of AspValAsn (reversible)
   asparagine + aspartate + valine -> 2 H2O + Aspartyl-Valyl-Asparagine  (cytosol)

6540. Metabolism (Formation/Degradation) of AspValAsn
   2 H2O + Aspartyl-Valyl-Asparagine -> asparagine + aspartate + valine  (cytosol)

6541. Metabolism (Formation/Degradation) of CysAsnMet (reversible)
   asparagine + cysteine + methionine -> 2 H2O + Cystyl-Asparaginyl-Methionine  (cytosol)

6542. Metabolism (Formation/Degradation) of CysAsnMet
   2 H2O + Cystyl-Asparaginyl-Methionine -> asparagine + cysteine + methionine  (cytosol)

6543. Metabolism (Formation/Degradation) of CysTyrAsn (reversible)
   asparagine + cysteine + tyrosine -> 2 H2O + Cystyl-Tyrosyl-Asparagine  (cytosol)

6544. Metabolism (Formation/Degradation) of CysTyrAsn
   2 H2O + Cystyl-Tyrosyl-Asparagine -> asparagine + cysteine + tyrosine  (cytosol)

6545. Metabolism (Formation/Degradation) of GlnAsnGln (reversible)
   asparagine + 2 glutamine -> 2 H2O + Glutaminyl-Asparaginyl-Glutamine  (cytosol)

6546. Metabolism (Formation/Degradation) of GlnAsnGln
   2 H2O + Glutaminyl-Asparaginyl-Glutamine -> asparagine + 2 glutamine  (cytosol)

6547. Metabolism (Formation/Degradation) of GluAsnLeu (reversible)
   asparagine + glutamate + leucine -> 2 H2O + Glutaminyl-Asparaginyl-Leucine  (cytosol)

6548. Metabolism (Formation/Degradation) of GluAsnLeu
   2 H2O + Glutaminyl-Asparaginyl-Leucine -> asparagine + glutamate + leucine  (cytosol)

6549. Metabolism (Formation/Degradation) of GlyHisAsn (reversible)
   asparagine + glycine + histidine -> 2 H2O + Glycyl-Histidyl-Asparagine  (cytosol)

6550. Metabolism (Formation/Degradation) of GlyHisAsn
   2 H2O + Glycyl-Histidyl-Asparagine -> asparagine + glycine + histidine  (cytosol)

6551. Metabolism (Formation/Degradation) of IleAsnHis (reversible)
   asparagine + histidine + isoleucine -> 2 H2O + Isoleucyl-Asparaginyl-Histidine  (cytosol)

6552. Metabolism (Formation/Degradation) of IleAsnHis
   2 H2O + Isoleucyl-Asparaginyl-Histidine -> asparagine + histidine + isoleucine  (cytosol)

6553. Metabolism (Formation/Degradation) of LeuAsnAsp (reversible)
   asparagine + aspartate + leucine -> 2 H2O + Leucyl-Asparaginyl-Aspartate  (cytosol)

6554. Metabolism (Formation/Degradation) of LeuAsnAsp
   2 H2O + Leucyl-Asparaginyl-Aspartate -> asparagine + aspartate + leucine  (cytosol)

6555. Metabolism (Formation/Degradation) of MetAsnTyr (reversible)
   asparagine + methionine + tyrosine -> 2 H2O + Methionyl-Asparaginyl-Tyrosine  (cytosol)

6556. Metabolism (Formation/Degradation) of MetAsnTyr
   2 H2O + Methionyl-Asparaginyl-Tyrosine -> asparagine + methionine + tyrosine  (cytosol)

6557. Metabolism (Formation/Degradation) of PheAsnMet (reversible)
   asparagine + methionine + phenylalanine -> 2 H2O + Phenylalanyl-Asparaginyl-Methionine  (cytosol)

6558. Metabolism (Formation/Degradation) of PheAsnMet
   2 H2O + Phenylalanyl-Asparaginyl-Methionine -> asparagine + methionine + phenylalanine  (cytosol)

6559. Metabolism (Formation/Degradation) of PhePheAsn (reversible)
   asparagine + 2 phenylalanine -> 2 H2O + Phenylalanyl-Phenylalaninyl-Asparagine  (cytosol)

6560. Metabolism (Formation/Degradation) of PhePheAsn
   2 H2O + Phenylalanyl-Phenylalaninyl-Asparagine -> asparagine + 2 phenylalanine  (cytosol)

6561. Metabolism (Formation/Degradation) of ProAsnCys (reversible)
   asparagine + cysteine + proline -> 2 H2O + Prolyl-Asparaginyl-Cysteine  (cytosol)

6562. Metabolism (Formation/Degradation) of ProAsnCys
   2 H2O + Prolyl-Asparaginyl-Cysteine -> asparagine + cysteine + proline  (cytosol)

6563. Metabolism (Formation/Degradation) of ThrAsnTyr (reversible)
   asparagine + threonine + tyrosine -> 2 H2O + Threonyl-Asparaginyl-Tyrosine  (cytosol)

6564. Metabolism (Formation/Degradation) of ThrAsnTyr
   2 H2O + Threonyl-Asparaginyl-Tyrosine -> asparagine + threonine + tyrosine  (cytosol)

6565. Metabolism (Formation/Degradation) of ValHisAsn (reversible)
   asparagine + histidine + valine -> 2 H2O + Valyl-Histidyl-Asparagine  (cytosol)

6566. Metabolism (Formation/Degradation) of ValHisAsn
   2 H2O + Valyl-Histidyl-Asparagine -> asparagine + histidine + valine  (cytosol)

6567. L-Histidine:tRNA(His) ligase (AMP-forming), EC 6.1.1.21
   ATP + histidine + tRNA(his) -> AMP + L-histidyl-tRNA(his) + PPi  (cytosol)
   Genes: HARS1